Biosynthesis of cofactors - Corynebacterium riegelii
KEGG pathway crie01240
Organism: Corynebacterium riegelii (Prokaryotes > Bacteria > Actinomycetota > Corynebacterium)
Derived from the reference map by orthology, which does not show that the pathway is active here.
Only part of this genome's gene assignments is listed here.
Class: Pathway map

Tetrahydrofolate biosynthesis, GTP => THF (module M00126, complete in this genome)
(1) GTP => Formamidopyrimidine nucleoside triphosphate. GTP + H2O <=> Formamidopyrimidine nucleoside triphosphate (R00428, EC 3.5.4.16). Catalysed by GTP cyclohydrolase IA: AK829_11685.
(2) Formamidopyrimidine nucleoside triphosphate => 2,5-Diaminopyrimidine nucleoside triphosphate. Formamidopyrimidine nucleoside triphosphate + H2O <=> 2,5-Diaminopyrimidine nucleoside triphosphate + Formate (R05046, EC 3.5.4.16). Catalysed by GTP cyclohydrolase IA: AK829_11685.
(3) 2,5-Diaminopyrimidine nucleoside triphosphate <=> 2,5-Diamino-6-(5'-triphosphoryl-3',4'-trihydroxy-2'-oxopentyl)-amino-4-oxopyrimidine (R05048, EC 3.5.4.16). Catalysed by GTP cyclohydrolase IA: AK829_11685.
(4) 2,5-Diamino-6-(5'-triphosphoryl-3',4'-trihydroxy-2'-oxopentyl)-amino-4-oxopyrimidine => 7,8-Dihydroneopterin 3'-triphosphate. 7,8-Dihydroneopterin 3'-triphosphate + H2O <=> 2,5-Diamino-6-(5'-triphosphoryl-3',4'-trihydroxy-2'-oxopentyl)-amino-4-oxopyrimidine (R04639, EC 3.5.4.16). Catalysed by GTP cyclohydrolase IA: AK829_11685.
(5) 7,8-Dihydroneopterin 3'-triphosphate => Dihydroneopterin phosphate. Reaction R04638.
(6) Dihydroneopterin phosphate => 7,8-Dihydroneopterin. Reaction R04621.
  Alternative to steps 5-6: 7,8-Dihydroneopterin 3'-triphosphate => 7,8-Dihydroneopterin. 7,8-Dihydroneopterin 3'-triphosphate + 3 H2O <=> 7,8-Dihydroneopterin + 3 Orthophosphate (R04620, EC 3.1.3.1). Catalysed by alkaline phosphatase D: AK829_09285.
(7) 7,8-Dihydroneopterin => 6-(Hydroxymethyl)-7,8-dihydropterin. 7,8-Dihydroneopterin <=> Glycolaldehyde + 6-(Hydroxymethyl)-7,8-dihydropterin (R03504, EC 4.1.2.25). Catalysed by 7,8-dihydroneopterin aldolase/epimerase/oxygenase: AK829_11695.
(8) 6-(Hydroxymethyl)-7,8-dihydropterin => 6-Hydroxymethyl-7,8-dihydropterin diphosphate. ATP + 6-(Hydroxymethyl)-7,8-dihydropterin <=> AMP + 6-Hydroxymethyl-7,8-dihydropterin diphosphate (R03503, EC 2.7.6.3). Catalysed by 2-amino-4-hydroxy-6-hydroxymethyldihydropteridine diphosphokinase: AK829_11700.
(9) From the product of step 7: 6-(Hydroxymethyl)-7,8-dihydropterin => Dihydropteroate. 6-(Hydroxymethyl)-7,8-dihydropterin + 4-Aminobenzoate <=> Dihydropteroate + H2O (R03066, EC 2.5.1.15). Catalysed by dihydropteroate synthase: AK829_05015, AK829_11690.
(10) From the product of step 8: 6-Hydroxymethyl-7,8-dihydropterin diphosphate => Dihydropteroate. 6-Hydroxymethyl-7,8-dihydropterin diphosphate + 4-Aminobenzoate <=> Diphosphate + Dihydropteroate (R03067, EC 2.5.1.15). Catalysed by dihydropteroate synthase: AK829_05015, AK829_11690.
(11) Dihydropteroate => Dihydrofolate. ATP + Dihydropteroate + L-Glutamate <=> ADP + Orthophosphate + Dihydrofolate (R02237, EC 6.3.2.12, 6.3.2.17). Catalysed by dihydrofolate synthase / folylpolyglutamate synthase: AK829_00410.
(12) Dihydrofolate <=> Tetrahydrofolate. Tetrahydrofolate + NAD+ <=> Dihydrofolate + NADH + H+ (R00936, EC 1.5.1.3). Catalysed by dihydrofolate reductase: AK829_06135. Alternatively: Tetrahydrofolate + NADP+ <=> Dihydrofolate + NADPH + H+ (R00939, EC 1.5.1.3). Catalysed by dihydrofolate reductase: AK829_06135.

Coenzyme A biosynthesis, pantothenate => CoA (module M00120, complete in this genome)
(1) Pantothenate => D-4'-Phosphopantothenate. ATP + Pantothenate <=> ADP + D-4'-Phosphopantothenate (R03018, EC 2.7.1.33). Catalysed by type I pantothenate kinase: AK829_05550.
(2) D-4'-Phosphopantothenate => (R)-4'-Phosphopantothenoyl-L-cysteine. CTP + D-4'-Phosphopantothenate + L-Cysteine <=> CMP + Diphosphate + (R)-4'-Phosphopantothenoyl-L-cysteine (R04231, EC 6.3.2.5). Catalysed by phosphopantothenoylcysteine decarboxylase / phosphopantothenate---cysteine ligase: AK829_03050.
(3) (R)-4'-Phosphopantothenoyl-L-cysteine => Pantetheine 4'-phosphate. (R)-4'-Phosphopantothenoyl-L-cysteine <=> Pantetheine 4'-phosphate + CO2 (R03269, EC 4.1.1.36). Catalysed by phosphopantothenoylcysteine decarboxylase / phosphopantothenate---cysteine ligase: AK829_03050.
(4) Pantetheine 4'-phosphate => Dephospho-CoA. ATP + Pantetheine 4'-phosphate <=> Diphosphate + Dephospho-CoA (R03035, EC 2.7.7.3). Catalysed by pantetheine-phosphate adenylyltransferase: AK829_04080.
(5) Dephospho-CoA => CoA. ATP + Dephospho-CoA <=> ADP + CoA (R00130, EC 2.7.1.24). Catalysed by dephospho-CoA kinase: AK829_03995.

Adenine ribonucleotide biosynthesis, IMP => ADP,ATP (module M00049, complete in this genome)
(1) IMP => N6-(1,2-Dicarboxyethyl)-AMP. GTP + IMP + L-Aspartate <=> GDP + Orthophosphate + N6-(1,2-Dicarboxyethyl)-AMP (R01135, EC 6.3.4.4). Catalysed by adenylosuccinate synthase: AK829_11395.
(2) N6-(1,2-Dicarboxyethyl)-AMP => AMP. N6-(1,2-Dicarboxyethyl)-AMP <=> Fumarate + AMP (R01083, EC 4.3.2.2). Catalysed by adenylosuccinate lyase: AK829_11880.
(3) AMP => ADP. ATP + AMP <=> 2 ADP (R00127, EC 2.7.4.3). Catalysed by adenylate kinase: AK829_07905.
(4) ADP => ATP. ATP + NDP <=> ADP + Nucleoside triphosphate (R00331, EC 2.7.4.6). Catalysed by nucleoside-diphosphate kinase: AK829_00430.

C1-unit interconversion, prokaryotes (module M00140, complete in this genome)
(1) Tetrahydrofolate => 5,10-Methylenetetrahydrofolate. 5,10-Methylenetetrahydrofolate + Glycine + H2O <=> Tetrahydrofolate + L-Serine (R00945, EC 2.1.2.1). Catalysed by glycine hydroxymethyltransferase: AK829_05545.
(2) 5,10-Methylenetetrahydrofolate <=> 5,10-Methenyltetrahydrofolate. 5,10-Methylenetetrahydrofolate + NADP+ <=> 5,10-Methenyltetrahydrofolate + NADPH (R01220, EC 1.5.1.5). Catalysed by methylenetetrahydrofolate dehydrogenase (NADP+) / methenyltetrahydrofolate cyclohydrolase: AK829_07490.
(3) 5,10-Methenyltetrahydrofolate <=> 10-Formyltetrahydrofolate. 5,10-Methenyltetrahydrofolate + H2O <=> 10-Formyltetrahydrofolate + H+ (R01655, EC 3.5.4.9). Catalysed by methylenetetrahydrofolate dehydrogenase (NADP+) / methenyltetrahydrofolate cyclohydrolase: AK829_07490.
(4) 10-Formyltetrahydrofolate => Tetrahydrofolate. Tetrahydrofolate + Formate + ATP <=> ADP + Orthophosphate + 10-Formyltetrahydrofolate (R00943, EC 6.3.4.3). Catalysed by formate--tetrahydrofolate ligase: AK829_03435.

Lipoic acid biosynthesis, plants and bacteria, octanoyl-ACP => dihydrolipoyl-E2/H (module M00881, complete in this genome)
(1) Octanoyl-[acp] => [Lipoyl-carrier protein E2]-N6-octanoyl-L-lysine. Octanoyl-[acp] + Lipoyl-carrier protein E2 <=> [Lipoyl-carrier protein E2]-N6-octanoyl-L-lysine + Acyl-carrier protein (R12427, EC 2.3.1.181). Catalysed by lipoyl(octanoyl) transferase: AK829_01295.
(2) [Lipoyl-carrier protein E2]-N6-octanoyl-L-lysine => Enzyme N6-(dihydrolipoyl)lysine. [Lipoyl-carrier protein E2]-N6-octanoyl-L-lysine + [Fe-S] cluster scaffold protein carrying a [4Fe-4S]2+ cluster + 2 S-Adenosyl-L-methionine + 2 Reduced [2Fe-2S] ferredoxin + 8 H+ <=> Enzyme N6-(dihydrolipoyl)lysine + [Fe-S] cluster scaffold protein + 2 Hydrogen sulfide + 4 Fe2+ + 2 L-Methionine + 2 5'-Deoxyadenosine + 2 Oxidized [2Fe-2S] ferredoxin (R12423, EC 2.8.1.8). Catalysed by lipoyl synthase: AK829_01290.
(3) From the substrate of step 1: Octanoyl-[acp] => [Glycine cleavage system H]-N6-octanoyl-L-lysine. Octanoyl-[acp] + Glycine cleavage system H <=> [Glycine cleavage system H]-N6-octanoyl-L-lysine + Acyl-carrier protein (R12428, EC 2.3.1.181). Catalysed by lipoyl(octanoyl) transferase: AK829_01295.
(4) [Glycine cleavage system H]-N6-octanoyl-L-lysine => Dihydrolipoylprotein. [Glycine cleavage system H]-N6-octanoyl-L-lysine + [Fe-S] cluster scaffold protein carrying a [4Fe-4S]2+ cluster + 2 S-Adenosyl-L-methionine + 2 Reduced [2Fe-2S] ferredoxin + 8 H+ <=> Dihydrolipoylprotein + [Fe-S] cluster scaffold protein + 2 Hydrogen sulfide + 4 Fe2+ + 2 L-Methionine + 2 5'-Deoxyadenosine + 2 Oxidized [2Fe-2S] ferredoxin (R12424, EC 2.8.1.8). Catalysed by lipoyl synthase: AK829_01290.

Riboflavin biosynthesis, plants and bacteria, GTP => riboflavin/FMN/FAD (module M00125, partly present)
(1) GTP => 2,5-Diamino-6-(5-phospho-D-ribosylamino)pyrimidin-4(3H)-one. GTP + 4 H2O <=> Formate + 2,5-Diamino-6-(5-phospho-D-ribosylamino)pyrimidin-4(3H)-one + 2 Orthophosphate (R00425, EC 3.5.4.25). Catalysed by 3,4-dihydroxy 2-butanone 4-phosphate synthase / GTP cyclohydrolase II: AK829_03110.
(2) 2,5-Diamino-6-(5-phospho-D-ribosylamino)pyrimidin-4(3H)-one => 5-Amino-6-(5'-phosphoribosylamino)uracil. 2,5-Diamino-6-(5-phospho-D-ribosylamino)pyrimidin-4(3H)-one + H2O <=> 5-Amino-6-(5'-phosphoribosylamino)uracil + Ammonia (R03459, EC 3.5.4.26). Catalysed by diaminohydroxyphosphoribosylaminopyrimidine deaminase / 5-amino-6-(5-phosphoribosylamino)uracil reductase: AK829_03100.
(3) 5-Amino-6-(5'-phosphoribosylamino)uracil => 5-Amino-6-(5'-phospho-D-ribitylamino)uracil. 5-Amino-6-(5'-phospho-D-ribitylamino)uracil + NADP+ <=> 5-Amino-6-(5'-phosphoribosylamino)uracil + NADPH + H+ (R03458, EC 1.1.1.193). Catalysed by diaminohydroxyphosphoribosylaminopyrimidine deaminase / 5-amino-6-(5-phosphoribosylamino)uracil reductase: AK829_03100.
(4) 5-Amino-6-(5'-phospho-D-ribitylamino)uracil => 5-Amino-6-(1-D-ribitylamino)uracil. Reaction R07280.
(5) New starting compound: D-Ribulose 5-phosphate => L-3,4-Dihydroxybutan-2-one 4-phosphate. D-Ribulose 5-phosphate <=> L-3,4-Dihydroxybutan-2-one 4-phosphate + Formate (R07281, EC 4.1.99.12). Catalysed by 3,4-dihydroxy 2-butanone 4-phosphate synthase / GTP cyclohydrolase II: AK829_03110.
(6) 5-Amino-6-(1-D-ribitylamino)uracil + L-3,4-Dihydroxybutan-2-one 4-phosphate => 6,7-Dimethyl-8-(D-ribityl)lumazine. 5-Amino-6-(1-D-ribitylamino)uracil + L-3,4-Dihydroxybutan-2-one 4-phosphate <=> 6,7-Dimethyl-8-(D-ribityl)lumazine + 2 H2O + Orthophosphate (R04457, EC 2.5.1.78). Catalysed by 6,7-dimethyl-8-ribityllumazine synthase: AK829_03115.
(7) 6,7-Dimethyl-8-(D-ribityl)lumazine => Riboflavin. 2 6,7-Dimethyl-8-(D-ribityl)lumazine <=> Riboflavin + 5-Amino-6-(1-D-ribitylamino)uracil (R00066, EC 2.5.1.9). Catalysed by riboflavin synthase: AK829_03105.
(8) Riboflavin => FMN. ATP + Riboflavin <=> ADP + FMN (R00549, EC 2.7.1.26). Catalysed by riboflavin kinase / FMN adenylyltransferase: AK829_02255.
(9) FMN => FAD. ATP + FMN <=> Diphosphate + FAD (R00161, EC 2.7.7.2). Catalysed by riboflavin kinase / FMN adenylyltransferase: AK829_02255.

Heme biosynthesis, plants and bacteria, glutamate => heme (module M00121, partly present)
(1) L-Glutamate => L-Glutamyl-tRNA(Glu). tRNA(Glu) + L-Glutamate + ATP <=> L-Glutamyl-tRNA(Glu) + Diphosphate + AMP (R05578, EC 6.1.1.17). Catalysed by glutamyl-tRNA synthetase: AK829_04255, AK829_09300.
(2) L-Glutamyl-tRNA(Glu) => (S)-4-Amino-5-oxopentanoate. L-Glutamyl-tRNA(Glu) + NADPH + H+ <=> (S)-4-Amino-5-oxopentanoate + tRNA(Glu) + NADP+ (R04109, EC 1.2.1.70). Catalysed by glutamyl-tRNA reductase: AK829_08720.
(3) (S)-4-Amino-5-oxopentanoate => 5-Aminolevulinate. 5-Aminolevulinate <=> (S)-4-Amino-5-oxopentanoate (R02272, EC 5.4.3.8). Catalysed by glutamate-1-semialdehyde 2,1-aminomutase: AK829_08660.
(4) 5-Aminolevulinate => Porphobilinogen. 2 5-Aminolevulinate <=> Porphobilinogen + 2 H2O (R00036, EC 4.2.1.24). Catalysed by porphobilinogen synthase: AK829_08705.
(5) Porphobilinogen => Hydroxymethylbilane. 4 Porphobilinogen + H2O <=> Hydroxymethylbilane + 4 Ammonia (R00084, EC 2.5.1.61). Catalysed by hydroxymethylbilane synthase: AK829_08715.
(6) Hydroxymethylbilane => Uroporphyrinogen III. Hydroxymethylbilane <=> Uroporphyrinogen III + H2O (R03165, EC 4.2.1.75). Catalysed by uroporphyrinogen III methyltransferase / synthase: AK829_08710.
(7) Uroporphyrinogen III => Coproporphyrinogen III. Uroporphyrinogen III <=> Coproporphyrinogen III + 4 CO2 (R03197, EC 4.1.1.37). Catalysed by uroporphyrinogen decarboxylase: AK829_08685.
(8) Coproporphyrinogen III => Protoporphyrinogen IX. Reaction R03220 or R06895.
(9) Protoporphyrinogen IX => Protoporphyrin. Reaction R03222 or R09489 or R12605.
(10) Protoporphyrin => Heme. Protoporphyrin + Fe2+ <=> Heme + 2 H+ (R00310, EC 4.98.1.1). Catalysed by protoporphyrin/coproporphyrin ferrochelatase: AK829_03330.

Heme biosynthesis, bacteria, glutamyl-tRNA => coproporphyrin III => heme (module M00926, partly present)
(1) L-Glutamyl-tRNA(Glu) => (S)-4-Amino-5-oxopentanoate. Reaction R04109 (AK829_08720), as in step 2 of module M00121.
(2) (S)-4-Amino-5-oxopentanoate => 5-Aminolevulinate. Reaction R02272 (AK829_08660), as in step 3 of module M00121.
(3) 5-Aminolevulinate => Porphobilinogen. Reaction R00036 (AK829_08705), as in step 4 of module M00121.
(4) Porphobilinogen => Hydroxymethylbilane. Reaction R00084 (AK829_08715), as in step 5 of module M00121.
(5) Hydroxymethylbilane => Uroporphyrinogen III. Reaction R03165 (AK829_08710), as in step 6 of module M00121.
(6) Uroporphyrinogen III => Coproporphyrinogen III. Reaction R03197 (AK829_08685), as in step 7 of module M00121.
(7) Coproporphyrinogen III => Coproporphyrin III. Reaction R04178.
(8) Coproporphyrin III => Fe-coproporphyrin III. Fe-coproporphyrin III + 2 H+ <=> Coproporphyrin III + Fe2+ (R11329, EC 4.99.1.9). Catalysed by protoporphyrin/coproporphyrin ferrochelatase: AK829_03330.
(9) Fe-coproporphyrin III => Heme. Fe-coproporphyrin III + 2 Hydrogen peroxide <=> Heme + 2 CO2 + 4 H2O (R11522, EC 1.3.98.5). Catalysed by hydrogen peroxide-dependent heme synthase: AK829_02695.

De novo pyrimidine biosynthesis, glutamine (+ PRPP) => UMP (module M00051, partly present)
(1) L-Glutamine => Carbamoyl phosphate. 2 ATP + L-Glutamine + HCO3- + H2O <=> 2 ADP + Orthophosphate + L-Glutamate + Carbamoyl phosphate (R00575, EC 6.3.5.5). Catalysed by carbamoyl-phosphate synthase large subunit: carB (AK829_03025).
(2) Carbamoyl phosphate => N-Carbamoyl-L-aspartate. Carbamoyl phosphate + L-Aspartate <=> Orthophosphate + N-Carbamoyl-L-aspartate (R01397, EC 2.1.3.2). Catalysed by aspartate carbamoyltransferase catalytic subunit: AK829_03010.
(3) N-Carbamoyl-L-aspartate => (S)-Dihydroorotate. (S)-Dihydroorotate + H2O <=> N-Carbamoyl-L-aspartate (R01993, EC 3.5.2.3). Catalysed by dihydroorotase: pyrC (AK829_03015).
(4) (S)-Dihydroorotate => Orotate. (S)-Dihydroorotate + Quinone <=> Orotate + Hydroquinone (R01868, EC 1.3.5.2). Catalysed by dihydroorotate dehydrogenase: AK829_03390.
(5) Orotate + 5-Phospho-alpha-D-ribose 1-diphosphate => Orotidine 5'-phosphate. Orotidine 5'-phosphate + Diphosphate <=> Orotate + 5-Phospho-alpha-D-ribose 1-diphosphate (R01870, EC 2.4.2.10). Catalysed by orotate phosphoribosyltransferase: AK829_11360.
(6) Orotidine 5'-phosphate => UMP. Orotidine 5'-phosphate <=> UMP + CO2 (R00965, EC 4.1.1.23). Catalysed by orotidine-5'-phosphate decarboxylase: AK829_03030.

Menaquinone biosynthesis, chorismate (+ polyprenyl-PP) => menaquinol (module M00116, partly present)
(1) Chorismate <=> Isochorismate. Reaction R01717.
(2) Isochorismate => 2-Succinyl-5-enolpyruvyl-6-hydroxy-3-cyclohexene-1-carboxylate. Isochorismate + 2-Oxoglutarate <=> 2-Succinyl-5-enolpyruvyl-6-hydroxy-3-cyclohexene-1-carboxylate + CO2 (R08165, EC 2.2.1.9). Catalysed by 2-succinyl-5-enolpyruvyl-6-hydroxy-3-cyclohexene-1-carboxylate synthase: AK829_08390.
(3) 2-Succinyl-5-enolpyruvyl-6-hydroxy-3-cyclohexene-1-carboxylate => (1R,6R)-6-Hydroxy-2-succinylcyclohexa-2,4-diene-1-carboxylate. Reaction R08166.
(4) (1R,6R)-6-Hydroxy-2-succinylcyclohexa-2,4-diene-1-carboxylate => 2-Succinylbenzoate. 2-Succinylbenzoate + H2O <=> (1R,6R)-6-Hydroxy-2-succinylcyclohexa-2,4-diene-1-carboxylate (R04031, EC 4.2.1.113). Catalysed by o-succinylbenzoate synthase: AK829_08405.
(5) 2-Succinylbenzoate => 2-Succinylbenzoyl-CoA. ATP + 2-Succinylbenzoate + CoA <=> AMP + Diphosphate + 2-Succinylbenzoyl-CoA (R04030, EC 6.2.1.26). Catalysed by o-succinylbenzoate---CoA ligase: AK829_08480.
(6) 2-Succinylbenzoyl-CoA => 1,4-Dihydroxy-2-naphthoyl-CoA. 2-Succinylbenzoyl-CoA <=> 1,4-Dihydroxy-2-naphthoyl-CoA + H2O (R07263, EC 4.1.3.36). Catalysed by naphthoate synthase: AK829_08420.
(7) 1,4-Dihydroxy-2-naphthoyl-CoA => 1,4-Dihydroxy-2-naphthoate. Reaction R07262.
(8) 1,4-Dihydroxy-2-naphthoate + all-trans-Polyprenyl diphosphate => Demethylmenaquinol. all-trans-Polyprenyl diphosphate + 1,4-Dihydroxy-2-naphthoate <=> Demethylmenaquinol + Diphosphate + CO2 (R10757, EC 2.5.1.74). Catalysed by 1,4-dihydroxy-2-naphthoate polyprenyltransferase: AK829_08605.
(9) Demethylmenaquinol => Menaquinol. Demethylmenaquinol + S-Adenosyl-L-methionine <=> Menaquinol + S-Adenosyl-L-homocysteine (R09736, EC 2.1.1.163). Catalysed by demethylmenaquinone methyltransferase / 2-methoxy-6-polyprenyl-1,4-benzoquinol methylase: AK829_08340.

Thiamine biosynthesis, prokaryotes, AIR (+ DXP/glycine) => TMP/TPP (module M00895, partly present)
(1) Sulfur-carrier protein => Adenylyl-[sulfur-carrier protein]. Reaction R07459.
(2) Adenylyl-[sulfur-carrier protein] => Thiocarboxy-[sulfur-carrier protein]. Reaction R07461.
(3) New starting compound: Glycine => Iminoglycine. Glycine + Oxygen <=> Iminoglycine + Hydrogen peroxide (R07463, EC 1.4.3.19). Catalysed by glycine oxidase: AK829_06675.
(4) 1-Deoxy-D-xylulose 5-phosphate + Iminoglycine + Thiocarboxy-[sulfur-carrier protein] => 2-[(2R,5Z)-2-Carboxy-4-methylthiazol-5(2H)-ylidene]ethyl phosphate. 1-Deoxy-D-xylulose 5-phosphate + Iminoglycine + Thiocarboxy-[sulfur-carrier protein] <=> 2-[(2R,5Z)-2-Carboxy-4-methylthiazol-5(2H)-ylidene]ethyl phosphate + Sulfur-carrier protein + 2 H2O (R10247, EC 2.8.1.10). Catalysed by thiazole synthase: AK829_06685.
(5) 2-[(2R,5Z)-2-Carboxy-4-methylthiazol-5(2H)-ylidene]ethyl phosphate => 2-(2-Carboxy-4-methylthiazol-5-yl)ethyl phosphate. Reaction R09977.
(6) New starting compound: Aminoimidazole ribotide => 4-Amino-2-methyl-5-(phosphooxymethyl)pyrimidine. Aminoimidazole ribotide + S-Adenosyl-L-methionine <=> 4-Amino-2-methyl-5-(phosphooxymethyl)pyrimidine + 5'-Deoxyadenosine + L-Methionine + Formate + CO (R03472, EC 4.1.99.17). Catalysed by phosphomethylpyrimidine synthase: AK829_06630.
(7) 4-Amino-2-methyl-5-(phosphooxymethyl)pyrimidine => 4-Amino-5-hydroxymethyl-2-methylpyrimidine diphosphate. ATP + 4-Amino-2-methyl-5-(phosphooxymethyl)pyrimidine <=> ADP + 4-Amino-5-hydroxymethyl-2-methylpyrimidine diphosphate (R04509, EC 2.7.4.7). Catalysed by hydroxymethylpyrimidine/phosphomethylpyrimidine kinase: AK829_08030.
(8) 4-Amino-5-hydroxymethyl-2-methylpyrimidine diphosphate + 2-(2-Carboxy-4-methylthiazol-5-yl)ethyl phosphate => Thiamin monophosphate. 4-Amino-5-hydroxymethyl-2-methylpyrimidine diphosphate + 2-(2-Carboxy-4-methylthiazol-5-yl)ethyl phosphate <=> Thiamin monophosphate + Diphosphate + CO2 (R10712, EC 2.5.1.3). Catalysed by thiamine-phosphate pyrophosphorylase: AK829_06665.
(9) Thiamin monophosphate => Thiamin diphosphate. ATP + Thiamin monophosphate <=> ADP + Thiamin diphosphate (R00617, EC 2.7.4.16). Catalysed by thiamine-monophosphate kinase: AK829_04105.

NAD biosynthesis, aspartate => quinolinate => NAD (module M00115, partly present)
(1) L-Aspartate => Iminoaspartate. Reaction R00481 or R07410 or R07407.
(2) Iminoaspartate => Quinolinate. Quinolinate + 2 H2O + Orthophosphate <=> Iminoaspartate + Glycerone phosphate (R04292, EC 2.5.1.72). Catalysed by quinolinate synthase: AK829_04385.
(3) Quinolinate => Nicotinate D-ribonucleotide. Nicotinate D-ribonucleotide + Diphosphate + CO2 <=> Quinolinate + 5-Phospho-alpha-D-ribose 1-diphosphate (R03348, EC 2.4.2.19). Catalysed by nicotinate-nucleotide pyrophosphorylase (carboxylating): AK829_04390.
(4) Nicotinate D-ribonucleotide => Deamino-NAD+. ATP + Nicotinate D-ribonucleotide <=> Diphosphate + Deamino-NAD+ (R03005, EC 2.7.7.18). Catalysed by nicotinate-nucleotide adenylyltransferase: AK829_00480.
(5) Deamino-NAD+ => NAD+. ATP + Deamino-NAD+ + Ammonia <=> AMP + Diphosphate + NAD+ (R00189, EC 6.3.1.5). Catalysed by NAD+ synthase: AK829_00070.

Pyrimidine ribonucleotide biosynthesis, UMP => UDP/UTP,CDP/CTP (module M00052, partly present)
(1) UMP <=> UDP. ATP + UMP <=> ADP + UDP (R00158, EC 2.7.4.22). Catalysed by uridylate kinase: pyrH (AK829_02070).
(2) UDP <=> UTP. ATP + UDP <=> ADP + UTP (R00156, EC 2.7.4.6). Catalysed by nucleoside-diphosphate kinase: AK829_00430.
(3) UTP => CTP. Reaction R00571 or R00573.
(4) CTP <=> CDP. ATP + CDP <=> ADP + CTP (R00570, EC 2.7.4.6). Catalysed by nucleoside-diphosphate kinase: AK829_00430.

Biotin biosynthesis, pimeloyl-ACP/CoA => biotin (module M00123, partly present)
(1) Pimeloyl-[acyl-carrier protein] => 8-Amino-7-oxononanoate. Reaction R10124.
(2) New starting compound: Pimeloyl-CoA => 8-Amino-7-oxononanoate. Reaction R03210.
(3) 8-Amino-7-oxononanoate => 7,8-Diaminononanoate. S-Adenosyl-L-methionine + 8-Amino-7-oxononanoate <=> S-Adenosyl-4-methylthio-2-oxobutanoate + 7,8-Diaminononanoate (R03231, EC 2.6.1.62). Catalysed by adenosylmethionine---8-amino-7-oxononanoate aminotransferase: AK829_05710.
(4) 7,8-Diaminononanoate => Dethiobiotin. ATP + 7,8-Diaminononanoate + CO2 <=> ADP + Orthophosphate + Dethiobiotin (R03182, EC 6.3.3.3). Catalysed by dethiobiotin synthetase: AK829_05705.
(5) Dethiobiotin => Biotin. Dethiobiotin + Sulfur donor + 2 S-Adenosyl-L-methionine + 2 e- + 2 H+ <=> Biotin + 2 L-Methionine + 2 5'-Deoxyadenosine (R01078, EC 2.8.1.6). Catalysed by biotin synthase: AK829_07450.

Further reactions
  Uroporphyrinogen III => Precorrin 2. 2 S-Adenosyl-L-methionine + Uroporphyrinogen III <=> 2 S-Adenosyl-L-homocysteine + Precorrin 2 (R03194, EC 2.1.1.107). Catalysed by uroporphyrinogen III methyltransferase / synthase: AK829_08710.
  Sirohydrochlorin => Cobalt-sirohydrochlorin. Sirohydrochlorin + Cobalt ion <=> Cobalt-sirohydrochlorin + 2 H+ (R05807, EC 4.99.1.3). Catalysed by sirohydrochlorin cobaltochelatase: AK829_11150.
  2-Methoxy-6-all-trans-polyprenyl-1,4-benzoquinol => 5-Methoxy-2-methyl-3-(all-trans-polyprenyl)benzene-1,4-diol. S-Adenosyl-L-methionine + 2-Methoxy-6-all-trans-polyprenyl-1,4-benzoquinol <=> S-Adenosyl-L-homocysteine + 5-Methoxy-2-methyl-3-(all-trans-polyprenyl)benzene-1,4-diol (R09737, EC 2.1.1.201). Catalysed by demethylmenaquinone methyltransferase / 2-methoxy-6-polyprenyl-1,4-benzoquinol methylase: AK829_08340.
  Dimethylbenzimidazole => N1-(5-Phospho-alpha-D-ribosyl)-5,6-dimethylbenzimidazole. Nicotinate D-ribonucleotide + Dimethylbenzimidazole <=> Nicotinate + N1-(5-Phospho-alpha-D-ribosyl)-5,6-dimethylbenzimidazole + H+ (R04148, EC 2.4.2.21). Catalysed by nicotinate-nucleotide--dimethylbenzimidazole phosphoribosyltransferase: AK829_01385.
  N1-(5-Phospho-alpha-D-ribosyl)-5,6-dimethylbenzimidazole => alpha-Ribazole. N1-(5-Phospho-alpha-D-ribosyl)-5,6-dimethylbenzimidazole + H2O <=> alpha-Ribazole + Orthophosphate (R04594, EC 3.1.3.73). Catalysed by ribonuclease H / adenosylcobalamin/alpha-ribazole phosphatase: AK829_01155.
  D-Fructose 6-phosphate => D-Mannose 6-phosphate. D-Mannose 6-phosphate <=> D-Fructose 6-phosphate (R00772, EC 5.3.1.8). Catalysed by mannose-6-phosphate isomerase: AK829_07125.
  D-Mannose 1-phosphate => GDP-mannose. GTP + D-Mannose 1-phosphate <=> Diphosphate + GDP-mannose (R00885, EC 2.7.7.13). Catalysed by mannose-1-phosphate guanylyltransferase: AK829_07150.
  D-Glucose 1-phosphate => UDP-glucose. UTP + D-Glucose 1-phosphate <=> Diphosphate + UDP-glucose (R00289, EC 2.7.7.9). Catalysed by UTP--glucose-1-phosphate uridylyltransferase: AK829_05940.
  UDP-glucose => UDP-glucuronate. UDP-glucose + H2O + 2 NAD+ <=> UDP-glucuronate + 2 NADH + 2 H+ (R00286, EC 1.1.1.22). Catalysed by UDPglucose 6-dehydrogenase: AK829_11055.
  2-Oxo-3-hydroxy-4-phosphobutanoate <=> O-Phospho-4-hydroxy-L-threonine. O-Phospho-4-hydroxy-L-threonine + 2-Oxoglutarate <=> 2-Oxo-3-hydroxy-4-phosphobutanoate + L-Glutamate (R05085, EC 2.6.1.52). Catalysed by phosphoserine aminotransferase: AK829_06235.
  L-Valine <=> 3-Methyl-2-oxobutanoic acid. L-Valine + 2-Oxoglutarate <=> 3-Methyl-2-oxobutanoic acid + L-Glutamate (R01214, EC 2.6.1.42). Catalysed by branched-chain amino acid aminotransferase: AK829_01380.
  (R)-Pantoate + beta-Alanine => Pantothenate. ATP + (R)-Pantoate + beta-Alanine <=> AMP + Diphosphate + Pantothenate (R02473, EC 6.3.2.1). Catalysed by pantoate--beta-alanine ligase: AK829_11720.
  GTP => (8S)-3',8-Cyclo-7,8-dihydroguanosine 5'-triphosphate. GTP + S-Adenosyl-L-methionine + Reduced acceptor <=> (8S)-3',8-Cyclo-7,8-dihydroguanosine 5'-triphosphate + 5'-Deoxyadenosine + L-Methionine + Acceptor (R09394, EC 4.1.99.22). Catalysed by GTP 3',8-cyclase: AK829_04630.
  (8S)-3',8-Cyclo-7,8-dihydroguanosine 5'-triphosphate => Precursor Z. (8S)-3',8-Cyclo-7,8-dihydroguanosine 5'-triphosphate + H2O <=> Precursor Z + Diphosphate (R11372, EC 4.6.1.17). Catalysed by cyclic pyranopterin monophosphate synthase: AK829_04640.
  Adenylated molybdopterin => Molybdoenzyme molybdenum cofactor. Adenylated molybdopterin + Molybdate <=> Molybdoenzyme molybdenum cofactor + AMP + H2O (R09735, EC 2.10.1.1). Catalysed by molybdopterin molybdotransferase: AK829_04635, AK829_04665, AK829_05935.
  8-Amino-7-(carboxyamino)nonanoate => Dethiobiotin. 8-Amino-7-(carboxyamino)nonanoate + ATP <=> Dethiobiotin + ADP + Orthophosphate (R12934, EC 6.3.3.3). Catalysed by dethiobiotin synthetase: AK829_05705.
  D-Ribose 5-phosphate + D-Glyceraldehyde 3-phosphate + L-Glutamine => Pyridoxal phosphate. D-Ribose 5-phosphate + D-Glyceraldehyde 3-phosphate + L-Glutamine <=> Pyridoxal phosphate + L-Glutamate + 3 H2O + Orthophosphate (R10089, EC 4.3.3.6). Catalysed by pyridoxal 5'-phosphate synthase pdxS subunit: AK829_03470.
  Chorismate => 4-Amino-4-deoxychorismate. Chorismate + L-Glutamine <=> 4-Amino-4-deoxychorismate + L-Glutamate (R01716, EC 2.6.1.85). Catalysed by para-aminobenzoate synthetase: AK829_01885.
  4-Amino-4-deoxychorismate => 4-Aminobenzoate. 4-Amino-4-deoxychorismate <=> 4-Aminobenzoate + Pyruvate (R05553, EC 4.1.3.38). Catalysed by 4-amino-4-deoxychorismate lyase: AK829_11975.
  Heme => Heme O. Heme + H2O + trans,trans-Farnesyl diphosphate <=> Heme O + Diphosphate (R07411, EC 2.5.1.141). Catalysed by heme o synthase: AK829_03190.
  Heme O => Heme A. Heme O + H2O + 2 Acceptor <=> Heme A + 2 Reduced acceptor (R07412, EC 1.17.99.9). Catalysed by heme a synthase: AK829_03200.
  GTP => 7,8-Dihydroneopterin 3'-triphosphate. GTP + H2O <=> 7,8-Dihydroneopterin 3'-triphosphate + Formate (R00424, EC 3.5.4.16). Catalysed by GTP cyclohydrolase IA: AK829_11685.
  4-Methyl-5-(2-phosphooxyethyl)thiazole + 4-Amino-5-hydroxymethyl-2-methylpyrimidine diphosphate => Thiamin monophosphate. 4-Amino-5-hydroxymethyl-2-methylpyrimidine diphosphate + 4-Methyl-5-(2-phosphooxyethyl)thiazole <=> Diphosphate + Thiamin monophosphate (R03223, EC 2.5.1.3). Catalysed by thiamine-phosphate pyrophosphorylase: AK829_06665.
  NAD+ => NADP+. ATP + NAD+ <=> ADP + NADP+ (R00104, EC 2.7.1.23). Catalysed by NAD+ kinase: AK829_03805.
  Dihydrofolate <=> Folate. Dihydrofolate + NAD+ <=> Folate + NADH + H+ (R02235, EC 1.5.1.3). Catalysed by dihydrofolate reductase: AK829_06135.
  Folate => Tetrahydrofolate. Tetrahydrofolate + 2 NAD+ <=> Folate + 2 NADH + 2 H+ (R00937, EC 1.5.1.3). Catalysed by dihydrofolate reductase: AK829_06135.
  Tetrahydrofolate <=> THF-L-glutamate. ATP + Tetrahydrofolate + L-Glutamate <=> ADP + Orthophosphate + THF-L-glutamate (R00942, EC 6.3.2.17). Catalysed by dihydrofolate synthase / folylpolyglutamate synthase: AK829_00410.
  Folate => Tetrahydrofolate. Tetrahydrofolate + 2 NADP+ <=> Folate + 2 NADPH + 2 H+ (R00940, EC 1.5.1.3). Catalysed by dihydrofolate reductase: AK829_06135.
  Dihydrofolate <=> Folate. Dihydrofolate + NADP+ <=> Folate + NADPH + H+ (R02236, EC 1.5.1.3). Catalysed by dihydrofolate reductase: AK829_06135.
  4-Amino-5-hydroxymethyl-2-methylpyrimidine => 4-Amino-2-methyl-5-(phosphooxymethyl)pyrimidine. ATP + 4-Amino-5-hydroxymethyl-2-methylpyrimidine <=> ADP + 4-Amino-2-methyl-5-(phosphooxymethyl)pyrimidine (R03471, EC 2.7.1.49). Catalysed by hydroxymethylpyrimidine/phosphomethylpyrimidine kinase: AK829_08030.
  Enzyme N6-(dihydrolipoyl)lysine <=> Enzyme N6-(lipoyl)lysine. Enzyme N6-(dihydrolipoyl)lysine + NAD+ <=> Enzyme N6-(lipoyl)lysine + NADH + H+ (R07618, EC 1.8.1.4). Catalysed by dihydrolipoyl dehydrogenase: AK829_08860.
  Pyridoxal <=> Pyridoxal phosphate. ATP + Pyridoxal <=> ADP + Pyridoxal phosphate (R00174, EC 2.7.1.35). Catalysed by pyridoxine kinase: AK829_00690, AK829_00700.
  L-Methionine => S-Adenosyl-L-methionine. Orthophosphate + Diphosphate + S-Adenosyl-L-methionine <=> ATP + L-Methionine + H2O (R00177, EC 2.5.1.6). Catalysed by S-adenosylmethionine synthetase: AK829_03055.
  Nicotinamide => Nicotinate. Nicotinamide + H2O <=> Nicotinate + Ammonia (R01268, EC 3.5.1.19). Catalysed by nicotinamidase/pyrazinamidase: AK829_00200.
  Nicotinate => Nicotinate D-ribonucleotide. Nicotinate D-ribonucleotide + Diphosphate + ADP + Orthophosphate <=> Nicotinate + 5-Phospho-alpha-D-ribose 1-diphosphate + ATP + H2O + H+ (R01724, EC 6.3.4.21). Catalysed by nicotinate phosphoribosyltransferase: AK829_00125.
  Pyridoxine <=> Pyridoxine phosphate. ATP + Pyridoxine <=> ADP + Pyridoxine phosphate (R01909, EC 2.7.1.35). Catalysed by pyridoxine kinase: AK829_00690, AK829_00700.
  L-Cysteine => [Enzyme]-S-sulfanylcysteine. [Enzyme]-cysteine + L-Cysteine <=> [Enzyme]-S-sulfanylcysteine + L-Alanine (R07460, EC 2.8.1.7). Catalysed by cysteine desulfurase: AK829_04500.
  7,8-Dihydrobiopterin => Tetrahydrobiopterin. Tetrahydrobiopterin + NADP+ <=> 7,8-Dihydrobiopterin + NADPH + H+ (R11765, EC 1.5.1.3). Catalysed by dihydrofolate reductase: AK829_06135.
  THF-polyglutamate <=> THF-polyglutamate. ATP + THF-polyglutamate(n) + L-Glutamate <=> ADP + Orthophosphate + THF-polyglutamate(n+1) (R04241, EC 6.3.2.17). Catalysed by dihydrofolate synthase / folylpolyglutamate synthase: AK829_00410.

Modules complete in this genome
  Tetrahydrofolate biosynthesis, GTP => THF (M00126)
  Adenine ribonucleotide biosynthesis, IMP => ADP,ATP (M00049)
  C1-unit interconversion, prokaryotes (M00140)
  Coenzyme A biosynthesis, pantothenate => CoA (M00120)
  Lipoic acid biosynthesis, plants and bacteria, octanoyl-ACP => dihydrolipoyl-E2/H (M00881)
